A KEGG organism pathway
Organism: Pseudoalteromonas maricaloris SCSIO 43202 (Prokaryotes > Bacteria > other Gammaproteobacteria > Pseudoalteromonas)
The steps and any description are KEGG's general ones. This genome's genes are matched to them by orthology.

[Genes]
- CTT31_02555: UDP-N-acetylglucosamine--undecaprenyl-phosphate N-acetylglucosaminephosphotransferase [K02851; EC 2.7.8.33, 2.7.8.35]

The pathway described above: O-Antigen repeat unit biosynthesis - Pseudoalteromonas maricaloris SCSIO 43202
KEGG pathway pfli00542
Class: Metabolism > Glycan biosynthesis and metabolism
